A KEGG organism pathway
Organism: Coxiella endosymbiont of Amblyomma sculptum (Prokaryotes > Bacteria > other Gammaproteobacteria > Coxiella)
Genes are placed on KEGG's reference pathway by orthology. The organism may not use every step.

## Interactions and regulation (reference wiring, genes placed by orthology)
Key: -> activation, -| inhibition, => induced expression, =| repressed expression, --- binding, -+- dissociation, ..> indirect effect, -/- lost interaction, ... state change.
Orthophosphate is linked to EGQ50_01865 [phoR] (relation type not given)
EGQ50_01865 [phoR] -> EGQ50_01870 [phoB] (phosphorylation)

## Genes
EGQ50_01865: two-component sensor histidine kinase [K07636; EC 2.7.13.3]
EGQ50_01870: response regulator [K07657]
EGQ50_01130: PDZ domain-containing protein [K04771; EC 3.4.21.107]
EGQ50_00125: carbon storage regulator [K03563]

The pathway described above: Two-component system - Coxiella endosymbiont of Amblyomma sculptum
KEGG pathway cend02020
Class: Environmental Information Processing > Signal transduction
